# Metabolic pathways - Grimontia kaedaensis (part 2 of 9)
KEGG pathway gkd01100
Organism: Grimontia kaedaensis (Prokaryotes > Bacteria > other Gammaproteobacteria > Grimontia)
Genes are placed on KEGG's reference pathway by orthology. The organism may not use every step.

Citrate cycle (TCA cycle, Krebs cycle) (module M00009, complete in this genome):
(8) Succinate <=> Fumarate. Quinone + Succinate <=> Hydroquinone + Fumarate (R02164, EC 1.3.5.1). Catalysed by succinate dehydrogenase flavoprotein subunit: sdhA (K6Q96_04955); succinate dehydrogenase iron-sulfur subunit: K6Q96_04960; succinate dehydrogenase cytochrome b subunit: sdhC (K6Q96_04945); succinate dehydrogenase membrane anchor subunit: sdhD (K6Q96_04950); succinate dehydrogenase flavoprotein subunit: frdA (K6Q96_15600); succinate dehydrogenase iron-sulfur subunit: K6Q96_15605; succinate dehydrogenase subunit C: frdC (K6Q96_15610); succinate dehydrogenase subunit D: frdD (K6Q96_15615).
(9) Fumarate <=> (S)-Malate. (S)-Malate <=> Fumarate + H2O (R01082, EC 4.2.1.2). Catalysed by fumarate hydratase, class I: K6Q96_10235; fumarate hydratase, class II: K6Q96_18800, K6Q96_22840.
(10) (S)-Malate <=> Oxaloacetate. (S)-Malate + NAD+ <=> Oxaloacetate + NADH + H+ (R00342, EC 1.1.1.37). Catalysed by malate dehydrogenase: mdh (K6Q96_15095).

Valine/isoleucine biosynthesis, pyruvate => valine / 2-oxobutanoate => isoleucine (module M00019, complete in this genome):
(1) Pyruvate <=> (S)-2-Acetolactate. (S)-2-Acetolactate + CO2 <=> 2 Pyruvate (R00226, EC 2.2.1.6). Catalysed by acetolactate synthase I/II/III large subunit: K6Q96_10725, K6Q96_14925, ilvG (K6Q96_16730); acetolactate synthase I/III small subunit: ilvN (K6Q96_14920); acetolactate synthase II small subunit: ilvM (K6Q96_16735).
(2) (S)-2-Acetolactate <=> 3-Hydroxy-3-methyl-2-oxobutanoic acid (R05071, EC 1.1.1.86). Catalysed by ketol-acid reductoisomerase: ilvC (K6Q96_00145).
(3) 3-Hydroxy-3-methyl-2-oxobutanoic acid => (R)-2,3-Dihydroxy-3-methylbutanoate. (R)-2,3-Dihydroxy-3-methylbutanoate + NADP+ <=> 3-Hydroxy-3-methyl-2-oxobutanoic acid + NADPH + H+ (R04440, EC 1.1.1.86). Catalysed by ketol-acid reductoisomerase: ilvC.
Alternative to steps 2-3: (S)-2-Acetolactate => (R)-2,3-Dihydroxy-3-methylbutanoate. (R)-2,3-Dihydroxy-3-methylbutanoate + NADP+ <=> (S)-2-Acetolactate + NADPH + H+ (R04439, EC 1.1.1.86). Catalysed by ketol-acid reductoisomerase: ilvC.
(4) (R)-2,3-Dihydroxy-3-methylbutanoate <=> 3-Methyl-2-oxobutanoic acid. (R)-2,3-Dihydroxy-3-methylbutanoate <=> 3-Methyl-2-oxobutanoic acid + H2O (R04441, EC 4.2.1.9). Catalysed by dihydroxy-acid dehydratase: ilvD (K6Q96_16745).
(5) 3-Methyl-2-oxobutanoic acid <=> L-Valine. L-Valine + 2-Oxoglutarate <=> 3-Methyl-2-oxobutanoic acid + L-Glutamate (R01214, EC 2.6.1.42). Catalysed by branched-chain amino acid aminotransferase: K6Q96_16740.
(6) New starting compound: 2-Oxobutanoate <=> (S)-2-Aceto-2-hydroxybutanoate. Pyruvate + 2-Oxobutanoate <=> (S)-2-Aceto-2-hydroxybutanoate + CO2 (R08648, EC 2.2.1.6). Catalysed by acetolactate synthase I/II/III large subunit: K6Q96_10725, K6Q96_14925, ilvG; acetolactate synthase I/III small subunit: ilvN; acetolactate synthase II small subunit: ilvM.
(7) (S)-2-Aceto-2-hydroxybutanoate <=> (R)-3-Hydroxy-3-methyl-2-oxopentanoate (R05069, EC 1.1.1.86). Catalysed by ketol-acid reductoisomerase: ilvC.
(8) (R)-3-Hydroxy-3-methyl-2-oxopentanoate => (R)-2,3-Dihydroxy-3-methylpentanoate. (R)-2,3-Dihydroxy-3-methylpentanoate + NADP+ <=> (R)-3-Hydroxy-3-methyl-2-oxopentanoate + NADPH + H+ (R05068, EC 1.1.1.86). Catalysed by ketol-acid reductoisomerase: ilvC.
(9) (R)-2,3-Dihydroxy-3-methylpentanoate <=> (S)-3-Methyl-2-oxopentanoic acid. (R)-2,3-Dihydroxy-3-methylpentanoate <=> (S)-3-Methyl-2-oxopentanoic acid + H2O (R05070, EC 4.2.1.9). Catalysed by dihydroxy-acid dehydratase: ilvD.
(10) (S)-3-Methyl-2-oxopentanoic acid <=> L-Isoleucine. L-Isoleucine + 2-Oxoglutarate <=> (S)-3-Methyl-2-oxopentanoic acid + L-Glutamate (R02199, EC 2.6.1.42). Catalysed by branched-chain amino acid aminotransferase: K6Q96_16740.

Heme biosynthesis, plants and bacteria, glutamate => heme (module M00121, complete in this genome):
(1) L-Glutamate <=> L-Glutamyl-tRNA(Glu). tRNA(Glu) + L-Glutamate + ATP <=> L-Glutamyl-tRNA(Glu) + Diphosphate + AMP (R05578, EC 6.1.1.17). Catalysed by glutamyl-tRNA synthetase: gltX (K6Q96_03820).
(2) L-Glutamyl-tRNA(Glu) <=> (S)-4-Amino-5-oxopentanoate. L-Glutamyl-tRNA(Glu) + NADPH + H+ <=> (S)-4-Amino-5-oxopentanoate + tRNA(Glu) + NADP+ (R04109, EC 1.2.1.70). Catalysed by glutamyl-tRNA reductase: hemA (K6Q96_12985).
(3) (S)-4-Amino-5-oxopentanoate <=> 5-Aminolevulinate. 5-Aminolevulinate <=> (S)-4-Amino-5-oxopentanoate (R02272, EC 5.4.3.8). Catalysed by glutamate-1-semialdehyde 2,1-aminomutase: hemL (K6Q96_14415).
(4) 5-Aminolevulinate <=> Porphobilinogen. 2 5-Aminolevulinate <=> Porphobilinogen + 2 H2O (R00036, EC 4.2.1.24). Catalysed by porphobilinogen synthase: hemB (K6Q96_16460).
(5) Porphobilinogen <=> Hydroxymethylbilane. 4 Porphobilinogen + H2O <=> Hydroxymethylbilane + 4 Ammonia (R00084, EC 2.5.1.61). Catalysed by hydroxymethylbilane synthase: hemC (K6Q96_16420).
(6) Hydroxymethylbilane <=> Uroporphyrinogen III. Hydroxymethylbilane <=> Uroporphyrinogen III + H2O (R03165, EC 4.2.1.75). Catalysed by uroporphyrinogen-III synthase: K6Q96_16425.
(7) Uroporphyrinogen III <=> Coproporphyrinogen III. Uroporphyrinogen III <=> Coproporphyrinogen III + 4 CO2 (R03197, EC 4.1.1.37). Catalysed by uroporphyrinogen decarboxylase: hemE (K6Q96_15910).
(8) Coproporphyrinogen III <=> Protoporphyrinogen IX. Coproporphyrinogen III + Oxygen <=> Protoporphyrinogen IX + 2 CO2 + 2 H2O (R03220, EC 1.3.3.3). Catalysed by coproporphyrinogen III oxidase: hemF (K6Q96_16615). Alternatively: Coproporphyrinogen III + 2 S-Adenosyl-L-methionine <=> Protoporphyrinogen IX + 2 CO2 + 2 L-Methionine + 2 5'-Deoxyadenosine (R06895, EC 1.3.98.3). Catalysed by oxygen-independent coproporphyrinogen III oxidase: hemN (K6Q96_16280).
(9) Protoporphyrinogen IX <=> Protoporphyrin. Protoporphyrinogen IX + 3 Quinone <=> Protoporphyrin + 3 Hydroquinone (R09489, EC 1.3.5.3). Catalysed by menaquinone-dependent protoporphyrinogen oxidase: hemG (K6Q96_00090).
(10) Protoporphyrin <=> Heme. Protoporphyrin + Fe2+ <=> Heme + 2 H+ (R00310, EC 4.98.1.1). Catalysed by protoporphyrin/coproporphyrin ferrochelatase: hemH (K6Q96_04845).

Histidine biosynthesis, PRPP => histidine (module M00026, complete in this genome):
(1) 5-Phospho-alpha-D-ribose 1-diphosphate <=> 1-(5-Phospho-D-ribosyl)-ATP. 1-(5-Phospho-D-ribosyl)-ATP + Diphosphate <=> ATP + 5-Phospho-alpha-D-ribose 1-diphosphate (R01071, EC 2.4.2.17). Catalysed by ATP phosphoribosyltransferase: hisG (K6Q96_05215).
(2) 1-(5-Phospho-D-ribosyl)-ATP <=> Phosphoribosyl-AMP. 1-(5-Phospho-D-ribosyl)-ATP + H2O <=> Phosphoribosyl-AMP + Diphosphate (R04035, EC 3.6.1.31). Catalysed by phosphoribosyl-AMP cyclohydrolase / phosphoribosyl-ATP pyrophosphohydrolase: hisIE (K6Q96_05180).
(3) Phosphoribosyl-AMP <=> 5-(5-Phospho-D-ribosylaminoformimino)-1-(5-phosphoribosyl)-imidazole-4-carboxamide. Phosphoribosyl-AMP + H2O <=> 5-(5-Phospho-D-ribosylaminoformimino)-1-(5-phosphoribosyl)-imidazole-4-carboxamide (R04037, EC 3.5.4.19). Catalysed by phosphoribosyl-AMP cyclohydrolase / phosphoribosyl-ATP pyrophosphohydrolase: hisIE.
(4) 5-(5-Phospho-D-ribosylaminoformimino)-1-(5-phosphoribosyl)-imidazole-4-carboxamide <=> N-(5'-Phospho-D-1'-ribulosylformimino)-5-amino-1-(5''-phospho-D-ribosyl)-4-imidazolecarboxamide (R04640, EC 5.3.1.16). Catalysed by phosphoribosylformimino-5-aminoimidazole carboxamide ribotide isomerase: hisA (K6Q96_05190).
(5) N-(5'-Phospho-D-1'-ribulosylformimino)-5-amino-1-(5''-phospho-D-ribosyl)-4-imidazolecarboxamide <=> D-erythro-1-(Imidazol-4-yl)glycerol 3-phosphate. N-(5'-Phospho-D-1'-ribulosylformimino)-5-amino-1-(5''-phospho-D-ribosyl)-4-imidazolecarboxamide + L-Glutamine <=> D-erythro-1-(Imidazol-4-yl)glycerol 3-phosphate + 1-(5'-Phosphoribosyl)-5-amino-4-imidazolecarboxamide + L-Glutamate (R04558, EC 4.3.2.10). Catalysed by imidazole glycerol-phosphate synthase subunit HisF: hisF (K6Q96_05185); imidazole glycerol-phosphate synthase subunit HisH: hisH (K6Q96_05195).
(6) D-erythro-1-(Imidazol-4-yl)glycerol 3-phosphate <=> 3-(Imidazol-4-yl)-2-oxopropyl phosphate. D-erythro-1-(Imidazol-4-yl)glycerol 3-phosphate <=> 3-(Imidazol-4-yl)-2-oxopropyl phosphate + H2O (R03457, EC 4.2.1.19). Catalysed by imidazoleglycerol-phosphate dehydratase / histidinol-phosphatase: hisB (K6Q96_05200).
(7) 3-(Imidazol-4-yl)-2-oxopropyl phosphate <=> L-Histidinol phosphate. L-Histidinol phosphate + 2-Oxoglutarate <=> 3-(Imidazol-4-yl)-2-oxopropyl phosphate + L-Glutamate (R03243, EC 2.6.1.9). Catalysed by histidinol-phosphate aminotransferase: hisC (K6Q96_05205).
(8) L-Histidinol phosphate <=> L-Histidinol. L-Histidinol phosphate + H2O <=> L-Histidinol + Orthophosphate (R03013, EC 3.1.3.15). Catalysed by imidazoleglycerol-phosphate dehydratase / histidinol-phosphatase: hisB.
(9) L-Histidinol <=> L-Histidinal. L-Histidinol + NAD+ <=> L-Histidinal + NADH + H+ (R03012, EC 1.1.1.23). Catalysed by histidinol dehydrogenase: hisD (K6Q96_05210).
(10) L-Histidinal <=> L-Histidine. L-Histidinal + H2O + NAD+ <=> L-Histidine + NADH + H+ (R01163, EC 1.1.1.23). Catalysed by histidinol dehydrogenase: hisD.

KDO2-lipid A biosynthesis, Raetz pathway, LpxL-LpxM type (module M00060, complete in this genome):
(1) UDP-N-acetyl-alpha-D-glucosamine <=> UDP-3-O-(3-hydroxytetradecanoyl)-N-acetylglucosamine. (3R)-3-Hydroxytetradecanoyl-[acyl-carrier protein] + UDP-N-acetyl-alpha-D-glucosamine <=> Acyl-carrier protein + UDP-3-O-(3-hydroxytetradecanoyl)-N-acetylglucosamine (R04567, EC 2.3.1.129). Catalysed by UDP-N-acetylglucosamine acyltransferase: lpxA (K6Q96_03405).
(2) UDP-3-O-(3-hydroxytetradecanoyl)-N-acetylglucosamine <=> UDP-3-O-(3-hydroxytetradecanoyl)-D-glucosamine. UDP-3-O-(3-hydroxytetradecanoyl)-N-acetylglucosamine + H2O <=> UDP-3-O-(3-hydroxytetradecanoyl)-D-glucosamine + Acetate (R04587, EC 3.5.1.108). Catalysed by UDP-3-O-[3-hydroxymyristoyl] N-acetylglucosamine deacetylase: lpxC (K6Q96_01955).
(3) UDP-3-O-(3-hydroxytetradecanoyl)-D-glucosamine <=> UDP-2,3-bis(3-hydroxytetradecanoyl)glucosamine. UDP-3-O-(3-hydroxytetradecanoyl)-D-glucosamine + (3R)-3-Hydroxytetradecanoyl-[acyl-carrier protein] <=> UDP-2,3-bis(3-hydroxytetradecanoyl)glucosamine + Acyl-carrier protein (R04550, EC 2.3.1.191). Catalysed by UDP-3-O-[3-hydroxymyristoyl] glucosamine N-acyltransferase: lpxD (K6Q96_03395).
(4) UDP-2,3-bis(3-hydroxytetradecanoyl)glucosamine <=> Lipid X. UDP-2,3-bis(3-hydroxytetradecanoyl)glucosamine + H2O <=> UMP + Lipid X (R04549, EC 3.6.1.54). Catalysed by UDP-2,3-diacylglucosamine hydrolase: lpxH (K6Q96_05310).
(5) UDP-2,3-bis(3-hydroxytetradecanoyl)glucosamine + Lipid X <=> Lipid A disaccharide. UDP-2,3-bis(3-hydroxytetradecanoyl)glucosamine + Lipid X <=> UDP + Lipid A disaccharide (R04606, EC 2.4.1.182). Catalysed by lipid-A-disaccharide synthase: lpxB (K6Q96_03410).
(6) Lipid A disaccharide <=> 2,3,2'3'-Tetrakis(3-hydroxytetradecanoyl)-D-glucosaminyl-1,6-beta-D-glucosamine 1,4'-bisphosphate. ATP + Lipid A disaccharide <=> ADP + 2,3,2'3'-Tetrakis(3-hydroxytetradecanoyl)-D-glucosaminyl-1,6-beta-D-glucosamine 1,4'-bisphosphate (R04657, EC 2.7.1.130). Catalysed by tetraacyldisaccharide 4'-kinase: lpxK (K6Q96_09930).
(7) 2,3,2'3'-Tetrakis(3-hydroxytetradecanoyl)-D-glucosaminyl-1,6-beta-D-glucosamine 1,4'-bisphosphate <=> 3-Deoxy-D-manno-octulosonyl-lipid IV(A). 2,3,2'3'-Tetrakis(3-hydroxytetradecanoyl)-D-glucosaminyl-1,6-beta-D-glucosamine 1,4'-bisphosphate + CMP-3-deoxy-D-manno-octulosonate <=> 3-Deoxy-D-manno-octulosonyl-lipid IV(A) + CMP (R04658, EC 2.4.99.12). Catalysed by 3-deoxy-D-manno-octulosonic-acid transferase: waaA (K6Q96_00680).
(8) 3-Deoxy-D-manno-octulosonyl-lipid IV(A) <=> KDO2-lipid IVA. 3-Deoxy-D-manno-octulosonyl-lipid IV(A) + CMP-3-deoxy-D-manno-octulosonate <=> KDO2-lipid IVA + CMP (R05074, EC 2.4.99.13). Catalysed by 3-deoxy-D-manno-octulosonic-acid transferase: waaA.
(9) KDO2-lipid IVA <=> Lauroyl-KDO2-lipid IV(A). Dodecanoyl-[acyl-carrier protein] + KDO2-lipid IVA <=> Lauroyl-KDO2-lipid IV(A) + Acyl-carrier protein (R05146, EC 2.3.1.241). Catalysed by Kdo2-lipid IVA lauroyltransferase/acyltransferase: lpxL (K6Q96_14670).
(10) Lauroyl-KDO2-lipid IV(A) <=> KDO2-lipid A. Tetradecanoyl-[acp] + Lauroyl-KDO2-lipid IV(A) <=> KDO2-lipid A + Acyl-carrier protein (R05075, EC 2.3.1.243). Catalysed by lauroyl-Kdo2-lipid IVA myristoyltransferase: lpxM (K6Q96_00715).

Lysine biosynthesis, succinyl-DAP pathway, aspartate => lysine (module M00016, complete in this genome):
(1) L-Aspartate <=> 4-Phospho-L-aspartate. ATP + L-Aspartate <=> ADP + 4-Phospho-L-aspartate (R00480, EC 2.7.2.4). Catalysed by aspartate kinase: lysC (K6Q96_01445), K6Q96_23500; bifunctional aspartokinase / homoserine dehydrogenase 1: thrA (K6Q96_14290); bifunctional aspartokinase / homoserine dehydrogenase 2: K6Q96_00915.
(2) 4-Phospho-L-aspartate <=> L-Aspartate 4-semialdehyde. L-Aspartate 4-semialdehyde + Orthophosphate + NADP+ <=> 4-Phospho-L-aspartate + NADPH + H+ (R02291, EC 1.2.1.11). Catalysed by aspartate-semialdehyde dehydrogenase: K6Q96_04285, asd (K6Q96_12030).
(3) L-Aspartate 4-semialdehyde <=> (2S,4S)-4-Hydroxy-2,3,4,5-tetrahydrodipicolinate. L-Aspartate 4-semialdehyde + Pyruvate <=> (2S,4S)-4-Hydroxy-2,3,4,5-tetrahydrodipicolinate + H2O (R10147, EC 4.3.3.7). Catalysed by 4-hydroxy-tetrahydrodipicolinate synthase: dapA (K6Q96_03645).
(4) (2S,4S)-4-Hydroxy-2,3,4,5-tetrahydrodipicolinate <=> 2,3,4,5-Tetrahydrodipicolinate. 2,3,4,5-Tetrahydrodipicolinate + NAD+ + H2O <=> (2S,4S)-4-Hydroxy-2,3,4,5-tetrahydrodipicolinate + NADH + H+ (R04198, EC 1.17.1.8). Catalysed by 4-hydroxy-tetrahydrodipicolinate reductase: dapB (K6Q96_14070). Alternatively: 2,3,4,5-Tetrahydrodipicolinate + NADP+ + H2O <=> (2S,4S)-4-Hydroxy-2,3,4,5-tetrahydrodipicolinate + NADPH + H+ (R04199, EC 1.17.1.8). Catalysed by 4-hydroxy-tetrahydrodipicolinate reductase: dapB.
(5) 2,3,4,5-Tetrahydrodipicolinate <=> N-Succinyl-2-L-amino-6-oxoheptanedioate. Succinyl-CoA + 2,3,4,5-Tetrahydrodipicolinate + H2O <=> CoA + N-Succinyl-2-L-amino-6-oxoheptanedioate (R04365, EC 2.3.1.117). Catalysed by 2,3,4,5-tetrahydropyridine-2,6-dicarboxylate N-succinyltransferase: dapD (K6Q96_03125).
(6) N-Succinyl-2-L-amino-6-oxoheptanedioate <=> N-Succinyl-LL-2,6-diaminoheptanedioate. N-Succinyl-LL-2,6-diaminoheptanedioate + 2-Oxoglutarate <=> N-Succinyl-2-L-amino-6-oxoheptanedioate + L-Glutamate (R04475, EC 2.6.1.17). Catalysed by acetylornithine/N-succinyldiaminopimelate aminotransferase: K6Q96_01065.
(7) N-Succinyl-LL-2,6-diaminoheptanedioate <=> LL-2,6-Diaminoheptanedioate. N-Succinyl-LL-2,6-diaminoheptanedioate + H2O <=> Succinate + LL-2,6-Diaminoheptanedioate (R02734, EC 3.5.1.18). Catalysed by succinyl-diaminopimelate desuccinylase: dapE (K6Q96_03670).
(8) LL-2,6-Diaminoheptanedioate <=> meso-2,6-Diaminoheptanedioate (R02735, EC 5.1.1.7). Catalysed by diaminopimelate epimerase: dapF (K6Q96_16395).
(9) meso-2,6-Diaminoheptanedioate <=> L-Lysine. meso-2,6-Diaminoheptanedioate <=> L-Lysine + CO2 (R00451, EC 4.1.1.20). Catalysed by diaminopimelate decarboxylase: K6Q96_10695, lysA (K6Q96_16400).

Methionine biosynthesis, aspartate => homoserine => methionine (module M00017, complete in this genome):
(1) L-Aspartate <=> 4-Phospho-L-aspartate. Reaction R00480 (lysC, K6Q96_23500, thrA, K6Q96_00915), as in step 1 of module M00016.
(2) 4-Phospho-L-aspartate <=> L-Aspartate 4-semialdehyde. Reaction R02291 (K6Q96_04285, asd), as in step 2 of module M00016.
(3) L-Aspartate 4-semialdehyde <=> L-Homoserine. L-Homoserine + NAD+ <=> L-Aspartate 4-semialdehyde + NADH + H+ (R01773, EC 1.1.1.3). Catalysed by bifunctional aspartokinase / homoserine dehydrogenase 1: thrA; bifunctional aspartokinase / homoserine dehydrogenase 2: K6Q96_00915. Alternatively: L-Homoserine + NADP+ <=> L-Aspartate 4-semialdehyde + NADPH + H+ (R01775, EC 1.1.1.3). Catalysed by bifunctional aspartokinase / homoserine dehydrogenase 1: thrA; bifunctional aspartokinase / homoserine dehydrogenase 2: K6Q96_00915.
(4) L-Homoserine <=> O-Succinyl-L-homoserine. Succinyl-CoA + L-Homoserine <=> CoA + O-Succinyl-L-homoserine (R01777, EC 2.3.1.46). Catalysed by homoserine O-succinyltransferase/O-acetyltransferase: metA (K6Q96_01430).
(5) O-Succinyl-L-homoserine <=> L-Cystathionine. O-Succinyl-L-homoserine + L-Cysteine <=> L-Cystathionine + Succinate (R03260, EC 2.5.1.48). Catalysed by cystathionine gamma-synthase: K6Q96_00910.
(6) From the product of step 3: L-Homoserine <=> O-Phospho-L-homoserine. ATP + L-Homoserine <=> ADP + O-Phospho-L-homoserine (R01771, EC 2.7.1.39). Catalysed by homoserine kinase: thrB (K6Q96_14285).
(7) O-Phospho-L-homoserine <=> L-Cystathionine. Reaction R13363. No gene is listed for this step.
(8) L-Cystathionine <=> L-Homocysteine. L-Cystathionine + H2O <=> L-Homocysteine + Ammonia + Pyruvate (R01286, EC 4.4.1.13). Catalysed by cysteine-S-conjugate beta-lyase: metC (K6Q96_17625); cysteine-S-conjugate beta-lyase: K6Q96_05515.
(9) L-Homocysteine <=> L-Methionine. 5-Methyltetrahydrofolate + L-Homocysteine <=> Tetrahydrofolate + L-Methionine (R00946, EC 2.1.1.13). Catalysed by 5-methyltetrahydrofolate--homocysteine methyltransferase: metH (K6Q96_01440). Alternatively: 5-Methyltetrahydropteroyltri-L-glutamate + L-Homocysteine <=> Tetrahydropteroyltri-L-glutamate + L-Methionine (R04405, EC 2.1.1.14). Catalysed by 5-methyltetrahydropteroyltriglutamate--homocysteine methyltransferase: metE (K6Q96_07130), K6Q96_21885.

Riboflavin biosynthesis, plants and bacteria, GTP => riboflavin/FMN/FAD (module M00125, complete in this genome):
(1) GTP <=> 2,5-Diamino-6-(5-phospho-D-ribosylamino)pyrimidin-4(3H)-one. GTP + 4 H2O <=> Formate + 2,5-Diamino-6-(5-phospho-D-ribosylamino)pyrimidin-4(3H)-one + 2 Orthophosphate (R00425, EC 3.5.4.25). Catalysed by GTP cyclohydrolase II: K6Q96_07810; 3,4-dihydroxy 2-butanone 4-phosphate synthase / GTP cyclohydrolase II: ribB (K6Q96_13360).
(2) 2,5-Diamino-6-(5-phospho-D-ribosylamino)pyrimidin-4(3H)-one <=> 5-Amino-6-(5'-phosphoribosylamino)uracil. 2,5-Diamino-6-(5-phospho-D-ribosylamino)pyrimidin-4(3H)-one + H2O <=> 5-Amino-6-(5'-phosphoribosylamino)uracil + Ammonia (R03459, EC 3.5.4.26). Catalysed by diaminohydroxyphosphoribosylaminopyrimidine deaminase / 5-amino-6-(5-phosphoribosylamino)uracil reductase: ribD (K6Q96_13370).
(3) 5-Amino-6-(5'-phosphoribosylamino)uracil <=> 5-Amino-6-(5'-phospho-D-ribitylamino)uracil. 5-Amino-6-(5'-phospho-D-ribitylamino)uracil + NADP+ <=> 5-Amino-6-(5'-phosphoribosylamino)uracil + NADPH + H+ (R03458, EC 1.1.1.193). Catalysed by diaminohydroxyphosphoribosylaminopyrimidine deaminase / 5-amino-6-(5-phosphoribosylamino)uracil reductase: ribD.
(4) 5-Amino-6-(5'-phospho-D-ribitylamino)uracil <=> 5-Amino-6-(1-D-ribitylamino)uracil. 5-Amino-6-(5'-phospho-D-ribitylamino)uracil + H2O <=> 5-Amino-6-(1-D-ribitylamino)uracil + Orthophosphate (R07280, EC 3.1.3.104). Catalysed by FMN hydrolase / 5-amino-6-(5-phospho-D-ribitylamino)uracil phosphatase: K6Q96_16380.
(5) New starting compound: D-Ribulose 5-phosphate <=> L-3,4-Dihydroxybutan-2-one 4-phosphate. D-Ribulose 5-phosphate <=> L-3,4-Dihydroxybutan-2-one 4-phosphate + Formate (R07281, EC 4.1.99.12). Catalysed by 3,4-dihydroxy 2-butanone 4-phosphate synthase: ribB (K6Q96_22090); 3,4-dihydroxy 2-butanone 4-phosphate synthase / GTP cyclohydrolase II: ribB.
(6) 5-Amino-6-(1-D-ribitylamino)uracil + L-3,4-Dihydroxybutan-2-one 4-phosphate <=> 6,7-Dimethyl-8-(D-ribityl)lumazine. 5-Amino-6-(1-D-ribitylamino)uracil + L-3,4-Dihydroxybutan-2-one 4-phosphate <=> 6,7-Dimethyl-8-(D-ribityl)lumazine + 2 H2O + Orthophosphate (R04457, EC 2.5.1.78). Catalysed by 6,7-dimethyl-8-ribityllumazine synthase: ribE (K6Q96_13355).
(7) 6,7-Dimethyl-8-(D-ribityl)lumazine <=> Riboflavin. 2 6,7-Dimethyl-8-(D-ribityl)lumazine <=> Riboflavin + 5-Amino-6-(1-D-ribitylamino)uracil (R00066, EC 2.5.1.9). Catalysed by riboflavin synthase: K6Q96_08145, K6Q96_13365.
(8) Riboflavin <=> FMN. ATP + Riboflavin <=> ADP + FMN (R00549, EC 2.7.1.26). Catalysed by riboflavin kinase / FMN adenylyltransferase: ribF (K6Q96_14095).
(9) FMN <=> FAD. ATP + FMN <=> Diphosphate + FAD (R00161, EC 2.7.7.2). Catalysed by riboflavin kinase / FMN adenylyltransferase: ribF.

Menaquinone biosynthesis, chorismate (+ polyprenyl-PP) => menaquinol (module M00116, complete in this genome):
(1) Chorismate <=> Isochorismate (R01717, EC 5.4.4.2). Catalysed by menaquinone-specific isochorismate synthase: K6Q96_04700.
(2) Isochorismate <=> 2-Succinyl-5-enolpyruvyl-6-hydroxy-3-cyclohexene-1-carboxylate. Isochorismate + 2-Oxoglutarate <=> 2-Succinyl-5-enolpyruvyl-6-hydroxy-3-cyclohexene-1-carboxylate + CO2 (R08165, EC 2.2.1.9). Catalysed by 2-succinyl-5-enolpyruvyl-6-hydroxy-3-cyclohexene-1-carboxylate synthase: menD (K6Q96_04705).
(3) 2-Succinyl-5-enolpyruvyl-6-hydroxy-3-cyclohexene-1-carboxylate <=> (1R,6R)-6-Hydroxy-2-succinylcyclohexa-2,4-diene-1-carboxylate. 2-Succinyl-5-enolpyruvyl-6-hydroxy-3-cyclohexene-1-carboxylate <=> (1R,6R)-6-Hydroxy-2-succinylcyclohexa-2,4-diene-1-carboxylate + Pyruvate (R08166, EC 4.2.99.20). Catalysed by 2-succinyl-6-hydroxy-2,4-cyclohexadiene-1-carboxylate synthase: menH (K6Q96_04710).
(4) (1R,6R)-6-Hydroxy-2-succinylcyclohexa-2,4-diene-1-carboxylate <=> 2-Succinylbenzoate. 2-Succinylbenzoate + H2O <=> (1R,6R)-6-Hydroxy-2-succinylcyclohexa-2,4-diene-1-carboxylate (R04031, EC 4.2.1.113). Catalysed by o-succinylbenzoate synthase: menC (K6Q96_04720).
(5) 2-Succinylbenzoate <=> 2-Succinylbenzoyl-CoA. ATP + 2-Succinylbenzoate + CoA <=> AMP + Diphosphate + 2-Succinylbenzoyl-CoA (R04030, EC 6.2.1.26). Catalysed by o-succinylbenzoate---CoA ligase: menE (K6Q96_04725).
(6) 2-Succinylbenzoyl-CoA <=> 1,4-Dihydroxy-2-naphthoyl-CoA. 2-Succinylbenzoyl-CoA <=> 1,4-Dihydroxy-2-naphthoyl-CoA + H2O (R07263, EC 4.1.3.36). Catalysed by naphthoate synthase: menB (K6Q96_04715).
(7) 1,4-Dihydroxy-2-naphthoyl-CoA <=> 1,4-Dihydroxy-2-naphthoate. 1,4-Dihydroxy-2-naphthoyl-CoA + H2O <=> 1,4-Dihydroxy-2-naphthoate + CoA (R07262, EC 3.1.2.28). Catalysed by 1,4-dihydroxy-2-naphthoyl-CoA hydrolase: K6Q96_21235.
(8) 1,4-Dihydroxy-2-naphthoate + all-trans-Polyprenyl diphosphate <=> Demethylmenaquinol. all-trans-Polyprenyl diphosphate + 1,4-Dihydroxy-2-naphthoate <=> Demethylmenaquinol + Diphosphate + CO2 (R10757, EC 2.5.1.74). Catalysed by 1,4-dihydroxy-2-naphthoate polyprenyltransferase: K6Q96_00865.
(9) Demethylmenaquinol <=> Menaquinol. Demethylmenaquinol + S-Adenosyl-L-methionine <=> Menaquinol + S-Adenosyl-L-homocysteine (R09736, EC 2.1.1.163). Catalysed by demethylmenaquinone methyltransferase / 2-methoxy-6-polyprenyl-1,4-benzoquinol methylase: ubiE (K6Q96_16495).

Ubiquinone biosynthesis, prokaryotes, chorismate (+ polyprenyl-PP) => ubiquinol (module M00117, complete in this genome):
(1) Chorismate <=> 4-Hydroxybenzoate. 4-Hydroxybenzoate + Pyruvate <=> Chorismate (R01302, EC 4.1.3.40). Catalysed by chorismate lyase: K6Q96_00445.
(2) 4-Hydroxybenzoate + all-trans-Polyprenyl diphosphate <=> 4-Hydroxy-3-polyprenylbenzoate. all-trans-Polyprenyl diphosphate + 4-Hydroxybenzoate <=> 4-Hydroxy-3-polyprenylbenzoate + Diphosphate (R05000, EC 2.5.1.39). Catalysed by 4-hydroxybenzoate polyprenyltransferase: ubiA (K6Q96_00450).
(3) 4-Hydroxy-3-polyprenylbenzoate <=> 2-Polyprenylphenol. 2-Polyprenylphenol + CO2 <=> 4-Hydroxy-3-polyprenylbenzoate (R04985, EC 4.1.1.98). Catalysed by 4-hydroxy-3-polyprenylbenzoate decarboxylase: ubiD (K6Q96_00275); flavin prenyltransferase: K6Q96_15115.
(4) 2-Polyprenylphenol <=> 2-Polyprenyl-6-hydroxyphenol. 2-Polyprenylphenol + NADPH + H+ + Oxygen <=> 2-Polyprenyl-6-hydroxyphenol + NADP+ + H2O (R08768, EC 1.14.13.240). Catalysed by 2-polyprenylphenol 6-hydroxylase: K6Q96_02555.
(5) 2-Polyprenyl-6-hydroxyphenol <=> 2-Polyprenyl-6-methoxyphenol. 2-Polyprenyl-6-hydroxyphenol + S-Adenosyl-L-methionine <=> 2-Polyprenyl-6-methoxyphenol + S-Adenosyl-L-homocysteine (R08769, EC 2.1.1.222). Catalysed by 2-polyprenyl-6-hydroxyphenyl methylase / 3-demethylubiquinone-9 3-methyltransferase: ubiG (K6Q96_11490).
(6) 2-Polyprenyl-6-methoxyphenol <=> 2-Methoxy-6-all-trans-polyprenyl-1,4-benzoquinol. 2-Polyprenyl-6-methoxyphenol + Oxygen <=> 2-Methoxy-6-all-trans-polyprenyl-1,4-benzoquinol + H2O (R12658, EC 1.14.13.-). Catalysed by 2-octaprenyl-6-methoxyphenol hydroxylase: ubiH (K6Q96_02560).
(7) 2-Methoxy-6-all-trans-polyprenyl-1,4-benzoquinol <=> 5-Methoxy-2-methyl-3-(all-trans-polyprenyl)benzene-1,4-diol. S-Adenosyl-L-methionine + 2-Methoxy-6-all-trans-polyprenyl-1,4-benzoquinol <=> S-Adenosyl-L-homocysteine + 5-Methoxy-2-methyl-3-(all-trans-polyprenyl)benzene-1,4-diol (R09737, EC 2.1.1.201). Catalysed by demethylmenaquinone methyltransferase / 2-methoxy-6-polyprenyl-1,4-benzoquinol methylase: ubiE.
(8) 5-Methoxy-2-methyl-3-(all-trans-polyprenyl)benzene-1,4-diol <=> 3-Demethylubiquinol. 5-Methoxy-2-methyl-3-(all-trans-polyprenyl)benzene-1,4-diol + Reduced acceptor + Oxygen <=> 3-Demethylubiquinol + Acceptor + H2O (R12067, EC 1.14.99.60). Catalysed by 3-demethoxyubiquinol 3-hydroxylase: K6Q96_13060.
(9) 3-Demethylubiquinol <=> Ubiquinol. S-Adenosyl-L-methionine + 3-Demethylubiquinol <=> S-Adenosyl-L-homocysteine + Ubiquinol (R12657, EC 2.1.1.64). Catalysed by 2-polyprenyl-6-hydroxyphenyl methylase / 3-demethylubiquinone-9 3-methyltransferase: ubiG.

C5 isoprenoid biosynthesis, non-mevalonate pathway (module M00096, complete in this genome):
(1) D-Glyceraldehyde 3-phosphate + Pyruvate <=> 1-Deoxy-D-xylulose 5-phosphate. Pyruvate + D-Glyceraldehyde 3-phosphate <=> 1-Deoxy-D-xylulose 5-phosphate + CO2 (R05636, EC 2.2.1.7). Catalysed by 1-deoxy-D-xylulose-5-phosphate synthase: dxs (K6Q96_13335).
(2) 1-Deoxy-D-xylulose 5-phosphate <=> 2-C-Methyl-D-erythritol 4-phosphate. 2-C-Methyl-D-erythritol 4-phosphate + NADP+ <=> 1-Deoxy-D-xylulose 5-phosphate + NADPH + H+ (R05688, EC 1.1.1.267). Catalysed by 1-deoxy-D-xylulose-5-phosphate reductoisomerase: ispC (K6Q96_03375).
(3) 2-C-Methyl-D-erythritol 4-phosphate <=> 4-(Cytidine 5'-diphospho)-2-C-methyl-D-erythritol. 2-C-Methyl-D-erythritol 4-phosphate + CTP <=> 4-(Cytidine 5'-diphospho)-2-C-methyl-D-erythritol + Diphosphate (R05633, EC 2.7.7.60). Catalysed by 2-C-methyl-D-erythritol 4-phosphate cytidylyltransferase: ispD (K6Q96_02620).
(4) 4-(Cytidine 5'-diphospho)-2-C-methyl-D-erythritol <=> 2-Phospho-4-(cytidine 5'-diphospho)-2-C-methyl-D-erythritol. 4-(Cytidine 5'-diphospho)-2-C-methyl-D-erythritol + ATP <=> 2-Phospho-4-(cytidine 5'-diphospho)-2-C-methyl-D-erythritol + ADP (R05634, EC 2.7.1.148). Catalysed by 4-diphosphocytidyl-2-C-methyl-D-erythritol kinase: ispE (K6Q96_12995).
(5) 2-Phospho-4-(cytidine 5'-diphospho)-2-C-methyl-D-erythritol <=> 2-C-Methyl-D-erythritol 2,4-cyclodiphosphate. 2-Phospho-4-(cytidine 5'-diphospho)-2-C-methyl-D-erythritol <=> 2-C-Methyl-D-erythritol 2,4-cyclodiphosphate + CMP (R05637, EC 4.6.1.12). Catalysed by 2-C-methyl-D-erythritol 2,4-cyclodiphosphate synthase: ispF (K6Q96_02625).
(6) 2-C-Methyl-D-erythritol 2,4-cyclodiphosphate <=> 1-Hydroxy-2-methyl-2-butenyl 4-diphosphate. 2-C-Methyl-D-erythritol 2,4-cyclodiphosphate + 2 Reduced ferredoxin <=> 1-Hydroxy-2-methyl-2-butenyl 4-diphosphate + H2O + 2 Oxidized ferredoxin (R08689, EC 1.17.7.1). Catalysed by (E)-4-hydroxy-3-methylbut-2-enyl-diphosphate synthase: ispG (K6Q96_13490). Alternatively: 1-Hydroxy-2-methyl-2-butenyl 4-diphosphate + H2O + Oxidized flavodoxin <=> 2-C-Methyl-D-erythritol 2,4-cyclodiphosphate + Reduced flavodoxin (R10859, EC 1.17.7.3). Catalysed by (E)-4-hydroxy-3-methylbut-2-enyl-diphosphate synthase: ispG.
(7) 1-Hydroxy-2-methyl-2-butenyl 4-diphosphate <=> Isopentenyl diphosphate. 1-Hydroxy-2-methyl-2-butenyl 4-diphosphate + 2 Reduced ferredoxin + 2 H+ <=> Isopentenyl diphosphate + 2 Oxidized ferredoxin + H2O (R05884, EC 1.17.7.4). Catalysed by 4-hydroxy-3-methylbut-2-en-1-yl diphosphate reductase: ispH (K6Q96_14075).
(8) Isopentenyl diphosphate <=> Dimethylallyl diphosphate (R01123, EC 5.3.3.2). Catalysed by isopentenyl-diphosphate Delta-isomerase: idi (K6Q96_14620).

Thiamine biosynthesis, prokaryotes, AIR (+ DXP/tyrosine) => TMP/TPP (module M00127, complete in this genome):
(1) Sulfur-carrier protein <=> Adenylyl-[sulfur-carrier protein]. Sulfur-carrier protein + ATP <=> Adenylyl-[sulfur-carrier protein] + Diphosphate (R07459, EC 2.7.7.73). Catalysed by sulfur carrier protein ThiS adenylyltransferase: K6Q96_16545.
(2) Adenylyl-[sulfur-carrier protein] <=> Thiocarboxy-[sulfur-carrier protein]. [Enzyme]-S-sulfanylcysteine + Adenylyl-[sulfur-carrier protein] + Reduced acceptor <=> AMP + Thiocarboxy-[sulfur-carrier protein] + [Enzyme]-cysteine + Acceptor (R07461, EC 2.8.1.4). Catalysed by tRNA uracil 4-sulfurtransferase: thiI (K6Q96_13310).
(3) New starting compound: L-Tyrosine <=> Iminoglycine. L-Tyrosine + S-Adenosyl-L-methionine + Reduced acceptor <=> Iminoglycine + 4-Cresol + 5'-Deoxyadenosine + L-Methionine + Acceptor (R10246, EC 4.1.99.19). Catalysed by 2-iminoacetate synthase: thiH (K6Q96_16530).
(4) 1-Deoxy-D-xylulose 5-phosphate + Iminoglycine + Thiocarboxy-[sulfur-carrier protein] <=> 2-[(2R,5Z)-2-Carboxy-4-methylthiazol-5(2H)-ylidene]ethyl phosphate. 1-Deoxy-D-xylulose 5-phosphate + Iminoglycine + Thiocarboxy-[sulfur-carrier protein] <=> 2-[(2R,5Z)-2-Carboxy-4-methylthiazol-5(2H)-ylidene]ethyl phosphate + Sulfur-carrier protein + 2 H2O (R10247, EC 2.8.1.10). Catalysed by thiazole synthase: K6Q96_16535.
(5) 2-[(2R,5Z)-2-Carboxy-4-methylthiazol-5(2H)-ylidene]ethyl phosphate <=> 2-(2-Carboxy-4-methylthiazol-5-yl)ethyl phosphate. Reaction R09977. No gene is listed for this step.
(6) New starting compound: Aminoimidazole ribotide <=> 4-Amino-2-methyl-5-(phosphooxymethyl)pyrimidine. Aminoimidazole ribotide + S-Adenosyl-L-methionine <=> 4-Amino-2-methyl-5-(phosphooxymethyl)pyrimidine + 5'-Deoxyadenosine + L-Methionine + Formate + CO (R03472, EC 4.1.99.17). Catalysed by phosphomethylpyrimidine synthase: thiC (K6Q96_16555).
(7) 4-Amino-2-methyl-5-(phosphooxymethyl)pyrimidine <=> 4-Amino-5-hydroxymethyl-2-methylpyrimidine diphosphate. ATP + 4-Amino-2-methyl-5-(phosphooxymethyl)pyrimidine <=> ADP + 4-Amino-5-hydroxymethyl-2-methylpyrimidine diphosphate (R04509, EC 2.7.4.7). Catalysed by hydroxymethylpyrimidine/phosphomethylpyrimidine kinase: thiD (K6Q96_10635).
